D-Glutamine and D-glutamate metabolism in an organism or community that the file does not name
Subsystem of Tepidimicrobiaceae_MAG_12__testmultiplegenomes_RAST_fbamodel_SEED_model (TheMEMOLab/SalmonMicrobialGenomeAtlas_SMGA), a genome-scale metabolic model of an organism or community that the file does not name. It holds 3 reactions and 4 genes.
The model file names no subsystems; reactions are grouped by the subsystem or pathway that their identifiers have in BiGG, VMH, KEGG or MetaCyc, so a group may be only a fragment of its pathway.

reaction | equation | compartment | EC | gene rule | PMID
rxn02286_c0: UDP-N-acetylmuramate:L-alanine ligase (ADP-forming) | ATP + L-Alanine + UDP-MurNAc => ADP + Phosphate + H+ + UDP-N-acetylmuramoyl-L-alanine | cytosol_0 | 6.3.2.8 | Tepidimicrobiaceae_MAG_12__testmultiplegenomes.RAST.CDS.1266 | -
rxn02008_c0: UDP-N-acetylmuramoyl-L-alanine:D-glutamate ligase(ADP-forming) | ATP + D-Glutamate + UDP-N-acetylmuramoyl-L-alanine => ADP + Phosphate + H+ + UDP-N-acetylmuramoyl-L-alanyl-D-glutamate | cytosol_0 | 6.3.2.9 | Tepidimicrobiaceae_MAG_12__testmultiplegenomes.RAST.CDS.497 or Tepidimicrobiaceae_MAG_12__testmultiplegenomes.RAST.CDS.238 | -
rxn00193_c0: glutamate racemase | L-Glutamate <=> D-Glutamate | cytosol_0 | 5.1.1.3 | Tepidimicrobiaceae_MAG_12__testmultiplegenomes.RAST.CDS.880 | -